# One carbon pool by folate - Variovorax sp. PAMC 28711
KEGG pathway vaa00670
Organism: Variovorax sp. PAMC 28711 (Prokaryotes > Bacteria > Betaproteobacteria > Variovorax)
Derived from the reference map by orthology, which does not show that the pathway is active here.
Class: Metabolism > Metabolism of cofactors and vitamins

C1-unit interconversion, prokaryotes (module M00140, partly present)
Step 1: Tetrahydrofolate <=> 5,10-Methylenetetrahydrofolate. 5,10-Methylenetetrahydrofolate + Glycine + H2O <=> Tetrahydrofolate + L-Serine (R00945, EC 2.1.2.1). Catalysed by glycine hydroxymethyltransferase: glyA (AX767_18085).
Step 2: 5,10-Methylenetetrahydrofolate <=> 5,10-Methenyltetrahydrofolate. 5,10-Methylenetetrahydrofolate + NADP+ <=> 5,10-Methenyltetrahydrofolate + NADPH (R01220, EC 1.5.1.5). Catalysed by methylenetetrahydrofolate dehydrogenase (NADP+) / methenyltetrahydrofolate cyclohydrolase: AX767_00895.
Step 3: 5,10-Methenyltetrahydrofolate <=> 10-Formyltetrahydrofolate. 5,10-Methenyltetrahydrofolate + H2O <=> 10-Formyltetrahydrofolate + H+ (R01655, EC 3.5.4.9). Catalysed by methylenetetrahydrofolate dehydrogenase (NADP+) / methenyltetrahydrofolate cyclohydrolase: AX767_00895.
Step 4: 10-Formyltetrahydrofolate <=> Tetrahydrofolate. Reaction R00943. No gene is listed for this step.

Methionine degradation (module M00035, partly present)
Step 1: L-Methionine => S-Adenosyl-L-methionine. Orthophosphate + Diphosphate + S-Adenosyl-L-methionine <=> ATP + L-Methionine + H2O (R00177, EC 2.5.1.6). Catalysed by S-adenosylmethionine synthetase: AX767_05705.
Step 2: S-Adenosyl-L-methionine => S-Adenosyl-L-homocysteine. Reaction R04858. No gene is listed for this step.
Step 3: S-Adenosyl-L-homocysteine => L-Homocysteine. S-Adenosyl-L-homocysteine + H2O <=> Adenosine + L-Homocysteine (R00192, EC 3.13.2.1). Catalysed by adenosylhomocysteinase: AX767_13445.
Step 4: L-Serine + L-Homocysteine => L-Cystathionine. Reaction R01290. No gene is listed for this step.

Further reactions
  5-Methyltetrahydrofolate <=> Tetrahydrofolate. 5-Methyltetrahydrofolate + L-Homocysteine <=> Tetrahydrofolate + L-Methionine (R00946, EC 2.1.1.13). Catalysed by 5-methyltetrahydrofolate--homocysteine methyltransferase: AX767_09915.
  Tetrahydrofolate <=> 5,10-Methylenetetrahydrofolate. [Protein]-S8-aminomethyldihydrolipoyllysine + Tetrahydrofolate <=> Dihydrolipoylprotein + 5,10-Methylenetetrahydrofolate + Ammonia (R04125, EC 2.1.2.10). Catalysed by glycine cleavage system T protein (aminomethyltransferase): gcvT (AX767_01240).
  5,10-Methylenetetrahydrofolate <=> Dihydrofolate. dUMP + 5,10-Methylenetetrahydrofolate <=> Dihydrofolate + dTMP (R02101, EC 2.1.1.45). Catalysed by thymidylate synthase: AX767_03405.
  Dihydrofolate <=> Tetrahydrofolate. Tetrahydrofolate + NAD+ <=> Dihydrofolate + NADH + H+ (R00936, EC 1.5.1.3). Catalysed by dihydrofolate reductase: AX767_03410.
  Dihydrofolate <=> Tetrahydrofolate. Tetrahydrofolate + NADP+ <=> Dihydrofolate + NADPH + H+ (R00939, EC 1.5.1.3). Catalysed by dihydrofolate reductase: AX767_03410.
  5,10-Methylenetetrahydrofolate => 5-Methyltetrahydrofolate. 5-Methyltetrahydrofolate + NAD+ <=> 5,10-Methylenetetrahydrofolate + NADH + H+ (R07168, EC 1.5.1.54). Catalysed by methylenetetrahydrofolate reductase (NADH): AX767_13455.
  5,10-Methenyltetrahydrofolate => Folinic acid. Folinic acid <=> 5,10-Methenyltetrahydrofolate + H2O (R02300, EC 2.1.2.10). Catalysed by glycine cleavage system T protein (aminomethyltransferase): gcvT.
  Folinic acid => 5,10-Methenyltetrahydrofolate. ATP + Folinic acid + H+ <=> ADP + Orthophosphate + 5,10-Methenyltetrahydrofolate (R02301, EC 6.3.3.2). Catalysed by 5-formyltetrahydrofolate cyclo-ligase: AX767_06230.
  5,10-Methenyltetrahydrofolate => Tetrahydrofolate. 5'-Phosphoribosylglycinamide + 5,10-Methenyltetrahydrofolate + H2O <=> 5'-Phosphoribosyl-N-formylglycinamide + Tetrahydrofolate (R04326, EC 2.1.2.2). Catalysed by phosphoribosylglycinamide formyltransferase 1: AX767_14575.
  10-Formyltetrahydrofolate => Tetrahydrofolate. 10-Formyltetrahydrofolate + H2O <=> Formate + Tetrahydrofolate (R00944, EC 3.5.1.10). Catalysed by formyltetrahydrofolate deformylase: purU (AX767_08335).
  10-Formyltetrahydrofolate <=> Tetrahydrofolate. 10-Formyltetrahydrofolate + 5'-Phosphoribosylglycinamide <=> Tetrahydrofolate + 5'-Phosphoribosyl-N-formylglycinamide (R04325, EC 2.1.2.2). Catalysed by phosphoribosylglycinamide formyltransferase 1: AX767_14575.
  10-Formyltetrahydrofolate <=> Tetrahydrofolate. 10-Formyltetrahydrofolate + 1-(5'-Phosphoribosyl)-5-amino-4-imidazolecarboxamide <=> Tetrahydrofolate + 1-(5'-Phosphoribosyl)-5-formamido-4-imidazolecarboxamide (R04560, EC 2.1.2.3). Catalysed by phosphoribosylaminoimidazolecarboxamide formyltransferase / IMP cyclohydrolase: purH (AX767_13675).
  Folate => Tetrahydrofolate. Tetrahydrofolate + 2 NAD+ <=> Folate + 2 NADH + 2 H+ (R00937, EC 1.5.1.3). Catalysed by dihydrofolate reductase: AX767_03410.
  Folate => Tetrahydrofolate. Tetrahydrofolate + 2 NADP+ <=> Folate + 2 NADPH + 2 H+ (R00940, EC 1.5.1.3). Catalysed by dihydrofolate reductase: AX767_03410.
  Folate <=> Dihydrofolate. Dihydrofolate + NAD+ <=> Folate + NADH + H+ (R02235, EC 1.5.1.3). Catalysed by dihydrofolate reductase: AX767_03410.
  Folate <=> Dihydrofolate. Dihydrofolate + NADP+ <=> Folate + NADPH + H+ (R02236, EC 1.5.1.3). Catalysed by dihydrofolate reductase: AX767_03410.

Other genes on the map
  AX767_00810: dihydrolipoamide dehydrogenase [K00382; EC 1.8.1.4]
  AX767_00865: dihydrolipoamide dehydrogenase [K00382; EC 1.8.1.4]
  AX767_01245: glycine cleavage system protein H [K02437]

Modules complete in this genome
  Tetrahydrofolate biosynthesis, GTP => THF (M00126)
